Reactions with no subsystem in an organism or community that the file does not name
Subsystem of D2M19 (xinsun12/ChemostatModel_ModularDenitrification_clean), a genome-scale metabolic model of an organism or community that the file does not name. It holds 23 reactions and 21 genes.

1. Alcohol dehydrogenase (propanol) (ALCD3), EC 1.1.1.202
   NAD+ + 1-Propanol <=> H+ + NADH + Propanal  (cytosol)
   Genes: SEED_fig_6666666_289150_peg_1341 or SEED_fig_6666666_289150_peg_3297

2. Arsenate reductase (thioredoxin) (ASR2), EC 1.20.4.4
   Arsenate + Reduced thioredoxin => Arsenite + H2O + Oxidized thioredoxin  (cytosol)
   Genes: SEED_fig_6666666_289150_peg_886

3. CYSS2, EC 2.5.1.47
   O-Acetyl-L-serine + Thiosulfate => Acetate + S-Sulfo-L-cysteine  (cytosol)
   Genes: SEED_fig_6666666_289150_peg_2267

4. Cysteine transaminase irreversible (CYSTAi), EC 2.6.1.3
   L-Glutamate + Mercaptopyruvate => 2-Oxoglutarate + L-Cysteine  (cytosol)
   Genes: SEED_fig_6666666_289150_peg_2243

5. Biomass reaction (Growth)
   0.000215957 10-Formyltetrahydrofolate + 0.497466 L-Alanine + 0.000215957 S-Adenosyl-L-methionine + 0.286451 L-Arginine + 0.233442 L-Asparagine + 0.233442 L-Aspartate + 52.4155 ATP + 0.00504062 Calcium + 0.00504062 Chloride + 0.000557809 CoA + 9.68419e-05 Co2+ + 0.129292 CTP + 0.000686609 Cu2+ + 0.0886878 L-Cysteine + 0.0253397 DATP + 0.0261638 DCTP + 0.0261638 DGTP + 0.0253397 DTTP + 0.000215957 FAD + 0.00650293 Fe2+ + 0.00756142 Fe3+ + 0.254849 L-Glutamine + 0.254849 L-Glutamate + 0.59329 Glycine + 0.208303 GTP + 47.0666 H2O + 0.0917461 L-Histidine + 0.281354 L-Isoleucine + 0.189029 Potassium + 0.436303 L-Leucine + 0.332324 L-Lysine + 0.148832 L-Methionine + 0.00840103 Magnesium + 0.000215957 5,10-Methylenetetrahydrofolate + 0.000669178 Mn2+ + 9.68419e-05 Menaquinol 8 + 0.00177318 NAD+ + 0.000432883 NADP+ + 0.179414 L-Phenylalanine + 0.214074 L-Proline + 0.000215957 Pyridoxal 5'-phosphate + 0.000215957 Riboflavin + 0.208977 L-Serine + 0.004201 Sulfate + 0.000215957 5,6,7,8-Tetrahydrofolate + 0.000215957 Thiamine diphosphate + 0.245675 L-Threonine + 0.0550478 L-Tryptophan + 0.133541 L-Tyrosine + 0.0968419 Undecaprenyl-diphospho-N-acetylmuramoyl-(N-acetylglucosamine)-L-ala-D-glu-meso-2,6-diaminopimeloyl-D-ala-D-ala + 0.139553 UTP + 0.409798 L-Valine + 0.000330231 Zinc => 52.2462 ADP + 52.2462 H+ + 52.242 Phosphate + 0.749462 Diphosphate  (cytosol)

6. 3 hydroxyacyl CoA dehydratase  3 hydroxydodecanoyl CoA (ECOAH5_2)
   (S)-3-Hydroxydodecanoyl-CoA <=> H2O + Trans Dodec 2 enoyl CoA  (cytosol)
   Genes: SEED_fig_6666666_289150_peg_2199

7. Flavodoxin reductase (NADPH) (FLDR), EC 1.19.1.1, 1.19.1.
   H+ + NADPH + Flavodoxin (oxidized) - obsolete => NADP+ + Flavodoxin (reduced) - obsolete  (cytosol)
   Genes: SEED_fig_6666666_289150_peg_167 or SEED_fig_6666666_289150_peg_1902 or SEED_fig_6666666_289150_peg_2284

8. Glutaredoxin reductase (GRXR), EC 1.8.4.2
   Glutaredoxin (oxidized) + 2 Reduced glutathione => Glutaredoxin (reduced) + Oxidized glutathione  (cytosol)
   Genes: SEED_fig_6666666_289150_peg_2305 or SEED_fig_6666666_289150_peg_2412

9. Glutathione peroxidase (GTHPe_1)
   Oxidized glutathione + 2 H2O <=> 2 Reduced glutathione + Hydrogen peroxide  (extracellular space)
   Genes: SEED_fig_6666666_289150_peg_1797

10. 2-hydroxyhepta-2,4-diene-1,7-dioate isomerase (HHDDI_1)
   2-Hydroxyhepta-2-4-dienedioate <=> 2-Oxohept-3-ene-1,7-dioate  (cytosol)

11. 3-ketoacyl-CoA thiolase (KAT2), EC 2.3.1.9
   3-Oxohexanoyl-CoA + CoA => Acetyl-CoA + Butanoyl-CoA  (cytosol)
   Genes: SEED_fig_6666666_289150_peg_2114 or SEED_fig_6666666_289150_peg_2784 or SEED_fig_6666666_289150_peg_3779

12. Hydroxymethylglutaryl CoA synthase (ir) (HMGCOASi), EC 2.3.3.10
   Acetoacetyl-CoA + Acetyl-CoA + H2O => CoA + H+ + Hydroxymethylglutaryl CoA C27H39N7O20P3S  (cytosol)

13. 3-ketoacyl-CoA thiolase (KAT3), EC 2.3.1.9
   3-Oxooctanoyl-CoA + CoA => Acetyl-CoA + Hexanoyl-CoA (n-C6:0CoA)  (cytosol)
   Genes: SEED_fig_6666666_289150_peg_2114 or SEED_fig_6666666_289150_peg_3779

14. 3-ketoacyl-CoA thiolase (KAT4), EC 2.3.1.9
   3-Oxodecanoyl-CoA + CoA => Acetyl-CoA + Octanoyl-CoA (n-C8:0CoA)  (cytosol)
   Genes: SEED_fig_6666666_289150_peg_2114 or SEED_fig_6666666_289150_peg_3779

15. 3-ketoacyl-CoA thiolase (KAT5), EC 2.3.1.9
   3-Oxododecanoyl-CoA + CoA => Acetyl-CoA + Decanoyl-CoA (n-C10:0CoA)  (cytosol)
   Genes: SEED_fig_6666666_289150_peg_2114 or SEED_fig_6666666_289150_peg_3779

16. 3-ketoacyl-CoA thiolase (KAT6), EC 2.3.1.9
   3-Oxotetradecanoyl-CoA + CoA => Acetyl-CoA + Dodecanoyl-CoA (n-C12:0CoA)  (cytosol)
   Genes: SEED_fig_6666666_289150_peg_2114 or SEED_fig_6666666_289150_peg_3779

17. 3-ketoacyl-CoA thiolase (KAT7), EC 2.3.1.9
   3-Oxohexadecanoyl-CoA + CoA => Acetyl-CoA + Tetradecanoyl-CoA (n-C14:0CoA)  (cytosol)
   Genes: SEED_fig_6666666_289150_peg_2114 or SEED_fig_6666666_289150_peg_3779

18. NADH oxidase (NOX), EC 1.6.3.3
   H+ + NADH + O2 => Hydrogen peroxide + NAD+  (cytosol)
   Genes: SEED_fig_6666666_289150_peg_2924

19. OP4ENH3, EC 4.2.1.80
   H2O + 2-Oxopent-4-enoate => 4-Hydroxy-2-oxopentanoate  (cytosol)
   Genes: SEED_fig_6666666_289150_peg_285

20. HOPNTAL3, EC 4.1.3.39
   4-Hydroxy-2-oxopentanoate => Acetaldehyde + Pyruvate  (cytosol)
   Genes: SEED_fig_6666666_289150_peg_283

21. nitrite_reductase_no_msr
   Nitrite + Ferrocytochrome c C42H53FeN8O6S2 + 2 H+ => Nitric oxide + H2O + Ferricytochrome c  (cytosol)

22. Oxygen Independent coproporphyrinogen-III oxidase (CPPPGOAN2_1)
   2 S-Adenosyl-L-methionine + Coproporphyrinogen III + 2 NADPH + 2 Ferredoxin (oxidized form 4:2) => 2 CO2 + 2 5'-Deoxyadenosine + 2 H+ + 2 L-Methionine + 2 NADP+ + Protoporphyrinogen IX + 2 Ferredoxin (reduced form 4:2)  (cytosol)
   Genes: SEED_fig_6666666_289150_peg_707

23. Nitrogenase (NIT1b_1)
   16 ATP + 16 H2O + 4 Ferredoxin (reduced form 4:2) + Nitrogen => 16 ADP + 6 H+ + H2 + 2 Ammonium + 16 Phosphate + 4 Ferredoxin (oxidized form 4:2)  (cytosol)
   Genes: SEED_fig_6666666_289150_peg_2041 or SEED_fig_6666666_289150_peg_3376